One subsystem of AGORA2 Escherichia coli 83972, a genome-scale metabolic model of Escherichia coli 83972, version 2.01: 1138 reactions (part 5 of 5).

922. SKF 96990 Glucuronide diffusion extracellular to periplasm
   SKF 96990 Glucuronide [extracellular space] <-> SKF 96990 Glucuronide [periplasm]

923. Glucuronate transport in via proton symport SKF 96990 Glucuronide, periplasmatic
   H+ [periplasm] + SKF 96990 Glucuronide [periplasm] -> H+ [cytosol] + SKF 96990 Glucuronide [cytosol]

924. beta-glucuronidase reaction product export SKF 96990, periplasmatic
   SKF 96990 [cytosol] -> SKF 96990 [periplasm]

925. SKF 96990 diffusion extracellular to periplasm
   SKF 96990 [extracellular space] <-> SKF 96990 [periplasm]

926. SKF 89124 Glucuronide diffusion extracellular to periplasm
   SKF 89124 Glucuronide [extracellular space] <-> SKF 89124 Glucuronide [periplasm]

927. Glucuronate transport in via proton symport SKF 89124 Glucuronide, periplasmatic
   H+ [periplasm] + SKF 89124 Glucuronide [periplasm] -> H+ [cytosol] + SKF 89124 Glucuronide [cytosol]

928. beta-glucuronidase reaction product export Hydroxy Ropinirole, periplasmatic
   Hydroxy Ropinirole [cytosol] -> Hydroxy Ropinirole [periplasm]

929. Hydroxy Ropinirole diffusion extracellular to periplasm
   Hydroxy Ropinirole [extracellular space] <-> Hydroxy Ropinirole [periplasm]

930. rosuvastatin-glucuronide diffusion extracellular to periplasm
   rosuvastatin-glucuronide [extracellular space] <-> rosuvastatin-glucuronide [periplasm]

931. Glucuronate transport in via proton symport rosuvastatin-glucuronide, periplasmatic
   H+ [periplasm] + rosuvastatin-glucuronide [periplasm] -> H+ [cytosol] + rosuvastatin-glucuronide [cytosol]

932. beta-glucuronidase reaction product export rosuvastatin, periplasmatic
   rosuvastatin [cytosol] -> rosuvastatin [periplasm]

933. rosuvastatin diffusion extracellular to periplasm
   rosuvastatin [extracellular space] <-> rosuvastatin [periplasm]

934. R-6-Hydroxywarfarin Glucuronate diffusion extracellular to periplasm
   R-6-Hydroxywarfarin Glucuronate [extracellular space] <-> R-6-Hydroxywarfarin Glucuronate [periplasm]

935. Glucuronate transport in via proton symport R-6-Hydroxywarfarin Glucuronate, periplasmatic
   R-6-Hydroxywarfarin Glucuronate [periplasm] + H+ [periplasm] -> R-6-Hydroxywarfarin Glucuronate [cytosol] + H+ [cytosol]

936. beta-glucuronidase reaction product export R-6-Hydroxywarfarin, periplasmatic
   R-6-Hydroxywarfarin [cytosol] -> R-6-Hydroxywarfarin [periplasm]

937. R-6-Hydroxywarfarin diffusion extracellular to periplasm
   R-6-Hydroxywarfarin [extracellular space] <-> R-6-Hydroxywarfarin [periplasm]

938. R-7-Hydroxy Warfarin Glucuronate diffusion extracellular to periplasm
   R-7-Hydroxy Warfarin Glucuronate [extracellular space] <-> R-7-Hydroxy Warfarin Glucuronate [periplasm]

939. Glucuronate transport in via proton symport R-7-Hydroxy Warfarin Glucuronate, periplasmatic
   R-7-Hydroxy Warfarin Glucuronate [periplasm] + H+ [periplasm] -> R-7-Hydroxy Warfarin Glucuronate [cytosol] + H+ [cytosol]

940. beta-glucuronidase reaction product export R-7-Hydroxywarfarin, periplasmatic
   R-7-Hydroxywarfarin [cytosol] -> R-7-Hydroxywarfarin [periplasm]

941. R-7-Hydroxywarfarin diffusion extracellular to periplasm
   R-7-Hydroxywarfarin [extracellular space] <-> R-7-Hydroxywarfarin [periplasm]

942. R-8-Hydroxywarfarin Glucuronate diffusion extracellular to periplasm
   R-8-Hydroxywarfarin Glucuronate [extracellular space] <-> R-8-Hydroxywarfarin Glucuronate [periplasm]

943. Glucuronate transport in via proton symport R-8-Hydroxywarfarin Glucuronate, periplasmatic
   R-8-Hydroxywarfarin Glucuronate [periplasm] + H+ [periplasm] -> R-8-Hydroxywarfarin Glucuronate [cytosol] + H+ [cytosol]

944. beta-glucuronidase reaction product export R-8-Hydroxywarfarin, periplasmatic
   R-8-Hydroxywarfarin [cytosol] -> R-8-Hydroxywarfarin [periplasm]

945. R-8-Hydroxywarfarin diffusion extracellular to periplasm
   R-8-Hydroxywarfarin [extracellular space] <-> R-8-Hydroxywarfarin [periplasm]

946. Salicin diffusion extracellular to periplasm
   Salicin [extracellular space] <-> Salicin [periplasm]

947. salicin transport via PEP:Pyr PTS, periplasmatic
   Phosphoenolpyruvate [cytosol] + Salicin [periplasm] -> Pyruvate [cytosol] + Salicin 6-phosphate [cytosol]

948. D-glucitol diffusion extracellular to periplasm
   D-glucitol [extracellular space] <-> D-glucitol [periplasm]

949. D sorbitol transport via PEPPyr PTS, periplasmatic
   Phosphoenolpyruvate [cytosol] + D-glucitol [periplasm] -> Pyruvate [cytosol] + D-Sorbitol 6-phosphate [cytosol]

950. beta-glucuronidase reaction product export Sb-611855 (Intermediate Of M3), periplasmatic
   Sb-611855 (Intermediate Of M3) [cytosol] -> Sb-611855 (Intermediate Of M3) [periplasm]

951. Sb-611855 (Intermediate Of M3) diffusion extracellular to periplasm
   Sb-611855 (Intermediate Of M3) [extracellular space] <-> Sb-611855 (Intermediate Of M3) [periplasm]

952. beta-glucuronidase reaction product export Sb_Y (Intermediate Of M4), periplasmatic
   Sb_Y (Intermediate Of M4) [cytosol] -> Sb_Y (Intermediate Of M4) [periplasm]

953. Sb_Y (Intermediate Of M4) diffusion extracellular to periplasm
   Sb_Y (Intermediate Of M4) [extracellular space] <-> Sb_Y (Intermediate Of M4) [periplasm]

954. SCH 488128 diffusion extracellular to periplasm
   SCH 488128 [extracellular space] <-> SCH 488128 [periplasm]

955. Glucuronate transport in via proton symport SCH 488128, periplasmatic
   H+ [periplasm] + SCH 488128 [periplasm] -> H+ [cytosol] + SCH 488128 [cytosol]

956. SCH 57871 Glucuronide diffusion extracellular to periplasm
   SCH 57871 Glucuronide [extracellular space] <-> SCH 57871 Glucuronide [periplasm]

957. Glucuronate transport in via proton symport SCH 57871 Glucuronide, periplasmatic
   H+ [periplasm] + SCH 57871 Glucuronide [periplasm] -> H+ [cytosol] + SCH 57871 Glucuronide [cytosol]

958. beta-glucuronidase reaction product export SCH 57871, periplasmatic
   SCH 57871 [cytosol] -> SCH 57871 [periplasm]

959. SCH 57871 diffusion extracellular to periplasm
   SCH 57871 [extracellular space] <-> SCH 57871 [periplasm]

960. selenite diffusion extracellular to periplasm
   selenite [extracellular space] <-> selenite [periplasm]

961. selenate diffusion extracellular to periplasm
   selenate [extracellular space] <-> selenate [periplasm]

962. D-serine diffusion extracellular to periplasm
   D-serine [extracellular space] <-> D-serine [periplasm]

963. d_Serine transport via proton symport, periplasmatic
   H+ [periplasm] + D-serine [periplasm] <-> H+ [cytosol] + D-serine [cytosol]

964. L-serine diffusion extracellular to periplasm
   L-serine [extracellular space] <-> L-serine [periplasm]

965. Major Facilitator (Mfs) Tcdb:2.A.18.8.1, periplasmatic
   H+ [periplasm] + L-serine [periplasm] -> H+ [cytosol] + L-serine [cytosol]

966. Major Facilitator (Mfs) Tcdb:2.A.1.44.1, periplasmatic
   L-serine [periplasm] <-> L-serine [cytosol]

967. Nw 1689 Acyl Glucuronide diffusion extracellular to periplasm
   Nw 1689 Acyl Glucuronide [extracellular space] <-> Nw 1689 Acyl Glucuronide [periplasm]

968. Glucuronate transport in via proton symport Nw 1689 Acyl Glucuronide, periplasmatic
   H+ [periplasm] + Nw 1689 Acyl Glucuronide [periplasm] -> H+ [cytosol] + Nw 1689 Acyl Glucuronide [cytosol]

969. beta-glucuronidase reaction product export Nw 1689 (N-Dealkylated Safinamide), periplasmatic
   Nw 1689 (N-Dealkylated Safinamide) [cytosol] -> Nw 1689 (N-Dealkylated Safinamide) [periplasm]

970. Nw 1689 (N-Dealkylated Safinamide) diffusion extracellular to periplasm
   Nw 1689 (N-Dealkylated Safinamide) [extracellular space] <-> Nw 1689 (N-Dealkylated Safinamide) [periplasm]

971. Sulfathiazole Glucuronide diffusion extracellular to periplasm
   Sulfathiazole Glucuronide [extracellular space] <-> Sulfathiazole Glucuronide [periplasm]

972. Glucuronate transport in via proton symport Sulfathiazole Glucuronide, periplasmatic
   H+ [periplasm] + Sulfathiazole Glucuronide [periplasm] -> H+ [cytosol] + Sulfathiazole Glucuronide [cytosol]

973. beta-glucuronidase reaction product export Sulfathiazole, periplasmatic
   Sulfathiazole [cytosol] -> Sulfathiazole [periplasm]

974. Sulfathiazole diffusion extracellular to periplasm
   Sulfathiazole [extracellular space] <-> Sulfathiazole [periplasm]

975. Siroheme diffusion extracellular to periplasm
   Siroheme [extracellular space] <-> Siroheme [periplasm]

976. Siroheme transport via ABC system, periplasmatic
   ATP [cytosol] + H2O [cytosol] + Siroheme [periplasm] -> ADP [cytosol] + H+ [cytosol] + phosphate [cytosol] + Siroheme [cytosol]

977. simvastatin-acyl-glucuronide diffusion extracellular to periplasm
   simvastatin-acyl-glucuronide [extracellular space] <-> simvastatin-acyl-glucuronide [periplasm]

978. Glucuronate transport in via proton symport simvastatin-acyl-glucuronide, periplasmatic
   H+ [periplasm] + simvastatin-acyl-glucuronide [periplasm] -> H+ [cytosol] + simvastatin-acyl-glucuronide [cytosol]

979. 2-Sulfamoylacetylphenol Glucuronide diffusion extracellular to periplasm
   2-Sulfamoylacetylphenol Glucuronide [extracellular space] <-> 2-Sulfamoylacetylphenol Glucuronide [periplasm]

980. Glucuronate transport in via proton symport 2-Sulfamoylacetylphenol Glucuronide, periplasmatic
   H+ [periplasm] + 2-Sulfamoylacetylphenol Glucuronide [periplasm] -> H+ [cytosol] + 2-Sulfamoylacetylphenol Glucuronide [cytosol]

981. beta-glucuronidase reaction product export 2-Sulfamoylacetylphenol, periplasmatic
   2-Sulfamoylacetylphenol [cytosol] -> 2-Sulfamoylacetylphenol [periplasm]

982. 2-Sulfamoylacetylphenol diffusion extracellular to periplasm
   2-Sulfamoylacetylphenol [extracellular space] <-> 2-Sulfamoylacetylphenol [periplasm]

983. beta-glucuronidase reaction product export simvastatin dihydroxy acid form, periplasmatic
   simvastatin dihydroxy acid form [cytosol] -> simvastatin dihydroxy acid form [periplasm]

984. simvastatin dihydroxy acid form diffusion extracellular to periplasm
   simvastatin dihydroxy acid form [extracellular space] <-> simvastatin dihydroxy acid form [periplasm]

985. SN38 glucuronide diffusion extracellular to periplasm
   SN38 glucuronide [extracellular space] <-> SN38 glucuronide [periplasm]

986. Glucuronate transport in via proton symport SN38 glucuronide, periplasmatic
   H+ [periplasm] + SN38 glucuronide [periplasm] -> H+ [cytosol] + SN38 glucuronide [cytosol]

987. beta-glucuronidase reaction product export SN-38 (active metabolite of irinotecan), periplasmatic
   SN-38 [cytosol] -> SN-38 [periplasm]

988. SN-38 diffusion extracellular to periplasm
   SN-38 [extracellular space] <-> SN-38 [periplasm]

989. sulfate diffusion extracellular to periplasm
   sulfate [extracellular space] <-> sulfate [periplasm]

990. sulfate transport in via proton symport, periplasmatic
   H+ [periplasm] + sulfate [periplasm] <-> H+ [cytosol] + sulfate [cytosol]

991. sulfate transport via ABC system, periplasmatic, EC 3.6.3.25
   ATP [cytosol] + H2O [cytosol] + sulfate [periplasm] -> ADP [cytosol] + H+ [cytosol] + phosphate [cytosol] + sulfate [cytosol]

992. Spermidine diffusion extracellular to periplasm
   Spermidine [extracellular space] <-> Spermidine [periplasm]

993. spermidine transport via ABC system, periplasmatic, EC 3.6.3.31
   ATP [cytosol] + H2O [cytosol] + Spermidine [periplasm] -> ADP [cytosol] + H+ [cytosol] + phosphate [cytosol] + Spermidine [cytosol]

994. Sulfinpyrazone Glucuronide diffusion extracellular to periplasm
   Sulfinpyrazone Glucuronide [extracellular space] <-> Sulfinpyrazone Glucuronide [periplasm]

995. Glucuronate transport in via proton symport Sulfinpyrazone Glucuronide, periplasmatic
   H+ [periplasm] + Sulfinpyrazone Glucuronide [periplasm] -> H+ [cytosol] + Sulfinpyrazone Glucuronide [cytosol]

996. Sulfinpyrazone Sulfone Glucuronide diffusion extracellular to periplasm
   Sulfinpyrazone Sulfone Glucuronide [extracellular space] <-> Sulfinpyrazone Sulfone Glucuronide [periplasm]

997. Glucuronate transport in via proton symport Sulfinpyrazone Sulfone Glucuronide, periplasmatic
   H+ [periplasm] + Sulfinpyrazone Sulfone Glucuronide [periplasm] -> H+ [cytosol] + Sulfinpyrazone Sulfone Glucuronide [cytosol]

998. beta-glucuronidase reaction product export Sulfinpyrazone Sulfone, periplasmatic
   Sulfinpyrazone Sulfone [cytosol] -> Sulfinpyrazone Sulfone [periplasm]

999. Sulfinpyrazone Sulfone diffusion extracellular to periplasm
   Sulfinpyrazone Sulfone [extracellular space] <-> Sulfinpyrazone Sulfone [periplasm]

1000. beta-glucuronidase reaction product export Sulfinpyrazone, periplasmatic
   Sulfinpyrazone [cytosol] -> Sulfinpyrazone [periplasm]

1001. Sulfinpyrazone diffusion extracellular to periplasm
   Sulfinpyrazone [extracellular space] <-> Sulfinpyrazone [periplasm]

1002. Sitagliptin M3 (Ether Glucuronide Conjugate Of A Hydroxylated Derivative) diffusion extracellular to periplasm
   Sitagliptin M3 (Ether Glucuronide Conjugate Of A Hydroxylated Derivative) [extracellular space] <-> Sitagliptin M3 (Ether Glucuronide Conjugate Of A Hydroxylated Derivative) [periplasm]

1003. Glucuronate transport in via proton symport Sitagliptin M3 (Ether Glucuronide Conjugate Of A Hydroxylated Derivative), periplasm... <Preview truncated at 128 characters>
   H+ [periplasm] + Sitagliptin M3 (Ether Glucuronide Conjugate Of A Hydroxylated Derivative) [periplasm] -> H+ [cytosol] + Sitagliptin M3 (Ether Glucuronide Conjugate Of A Hydroxylated Derivative) [cytosol]

1004. Sitagliptin M4 (N-Carbomyl Glucuronide Conjugate) diffusion extracellular to periplasm
   Sitagliptin M4 (N-Carbomyl Glucuronide Conjugate) [extracellular space] <-> Sitagliptin M4 (N-Carbomyl Glucuronide Conjugate) [periplasm]

1005. Glucuronate transport in via proton symport Sitagliptin M4 (N-Carbomyl Glucuronide Conjugate), periplasmatic
   H+ [periplasm] + Sitagliptin M4 (N-Carbomyl Glucuronide Conjugate) [periplasm] -> H+ [cytosol] + Sitagliptin M4 (N-Carbomyl Glucuronide Conjugate) [cytosol]

1006. beta-glucuronidase reaction product export Sitagliptin, periplasmatic
   Sitagliptin [cytosol] -> Sitagliptin [periplasm]

1007. Sitagliptin diffusion extracellular to periplasm
   Sitagliptin [extracellular space] <-> Sitagliptin [periplasm]

1008. Stachyose diffusion extracellular to periplasm
   Stachyose [extracellular space] <-> Stachyose [periplasm]

1009. stachyose transport via ABC system (import), periplasmatic
   ATP [cytosol] + H2O [cytosol] + Stachyose [periplasm] -> ADP [cytosol] + H+ [cytosol] + phosphate [cytosol] + Stachyose [cytosol]

1010. Sucrose diffusion extracellular to periplasm
   Sucrose [extracellular space] <-> Sucrose [periplasm]

1011. sucrose transport via PEP:Pyr PTS, periplasmatic
   Phosphoenolpyruvate [cytosol] + Sucrose [periplasm] -> Pyruvate [cytosol] + Sucrose 6-phosphate [cytosol]

1012. sulfoacetate diffusion extracellular to periplasm
   sulfoacetate [extracellular space] <-> sulfoacetate [periplasm]

1013. sulfoacetate transport via ABC system, periplasmatic
   ATP [cytosol] + H2O [cytosol] + sulfoacetate [periplasm] -> ADP [cytosol] + H+ [cytosol] + phosphate [cytosol] + sulfoacetate [cytosol]

1014. S-4-Hydroxywarfarin Glucuronate diffusion extracellular to periplasm
   S-4-Hydroxywarfarin Glucuronate [extracellular space] <-> S-4-Hydroxywarfarin Glucuronate [periplasm]

1015. Glucuronate transport in via proton symport S-4-Hydroxywarfarin Glucuronate, periplasmatic
   S-4-Hydroxywarfarin Glucuronate [periplasm] + H+ [periplasm] -> S-4-Hydroxywarfarin Glucuronate [cytosol] + H+ [cytosol]

1016. beta-glucuronidase reaction product export S-4-Hydroxywarfarin, periplasmatic
   S-4-Hydroxywarfarin [cytosol] -> S-4-Hydroxywarfarin [periplasm]

1017. S-4-Hydroxywarfarin diffusion extracellular to periplasm
   S-4-Hydroxywarfarin [extracellular space] <-> S-4-Hydroxywarfarin [periplasm]

1018. S-6-Hydroxywarfarin Glucuronate diffusion extracellular to periplasm
   S-6-Hydroxywarfarin Glucuronate [extracellular space] <-> S-6-Hydroxywarfarin Glucuronate [periplasm]

1019. Glucuronate transport in via proton symport S-6-Hydroxywarfarin Glucuronate, periplasmatic
   S-6-Hydroxywarfarin Glucuronate [periplasm] + H+ [periplasm] -> S-6-Hydroxywarfarin Glucuronate [cytosol] + H+ [cytosol]

1020. beta-glucuronidase reaction product export S-6-Hydroxywarfarin, periplasmatic
   S-6-Hydroxywarfarin [cytosol] -> S-6-Hydroxywarfarin [periplasm]

1021. S-6-Hydroxywarfarin diffusion extracellular to periplasm
   S-6-Hydroxywarfarin [extracellular space] <-> S-6-Hydroxywarfarin [periplasm]

1022. D-Tagaturonate diffusion extracellular to periplasm
   D-Tagaturonate [extracellular space] <-> D-Tagaturonate [periplasm]

1023. D-Tagaturonate transport via ABC system, periplasmatic
   ATP [cytosol] + H2O [cytosol] + D-Tagaturonate [periplasm] -> ADP [cytosol] + H+ [cytosol] + phosphate [cytosol] + D-Tagaturonate [cytosol]

1024. N-(2-Methyl-3-Chlorophenyl)-Anthranilic Acid diffusion extracellular to periplasm
   N-(2-Methyl-3-Chlorophenyl)-Anthranilic Acid [extracellular space] <-> N-(2-Methyl-3-Chlorophenyl)-Anthranilic Acid [periplasm]

1025. Glucuronate transport in via proton symport N-(2-Methyl-3-Chlorophenyl)-Anthranilic Acid, periplasmatic
   H+ [periplasm] + N-(2-Methyl-3-Chlorophenyl)-Anthranilic Acid [periplasm] -> H+ [cytosol] + N-(2-Methyl-3-Chlorophenyl)-Anthranilic Acid [cytosol]

1026. Taurine diffusion extracellular to periplasm
   Taurine [extracellular space] <-> Taurine [periplasm]

1027. taurine transport via ABC system, periplasmatic, EC 3.6.3.36
   ATP [cytosol] + H2O [cytosol] + Taurine [periplasm] -> ADP [cytosol] + H+ [cytosol] + phosphate [cytosol] + Taurine [cytosol]

1028. Taurocholate diffusion extracellular to periplasm
   taurocholate [extracellular space] <-> taurocholate [periplasm]

1029. taurochenodeoxycholate diffusion extracellular to periplasm
   taurochenodeoxycholate [extracellular space] <-> taurochenodeoxycholate [periplasm]

1030. Taurodeoxycholic acid diffusion extracellular to periplasm
   Taurodeoxycholic acid [extracellular space] <-> Taurodeoxycholic acid [periplasm]

1031. Troglitazone Glucuronide diffusion extracellular to periplasm
   Troglitazone Glucuronide [extracellular space] <-> Troglitazone Glucuronide [periplasm]

1032. Glucuronate transport in via proton symport Troglitazone Glucuronide, periplasmatic
   H+ [periplasm] + Troglitazone Glucuronide [periplasm] -> H+ [cytosol] + Troglitazone Glucuronide [cytosol]

1033. beta-glucuronidase reaction product export Troglitazone, periplasmatic
   Troglitazone [cytosol] -> Troglitazone [periplasm]

1034. Troglitazone diffusion extracellular to periplasm
   Troglitazone [extracellular space] <-> Troglitazone [periplasm]

1035. Tetrahydrofolate secretion, periplasmatic
   5,6,7,8-Tetrahydrofolate [cytosol] -> 5,6,7,8-Tetrahydrofolate [periplasm]

1036. 5,6,7,8-Tetrahydrofolate diffusion extracellular to periplasm
   5,6,7,8-Tetrahydrofolate [extracellular space] <-> 5,6,7,8-Tetrahydrofolate [periplasm]

1037. Thiamin diffusion extracellular to periplasm
   Thiamin [extracellular space] <-> Thiamin [periplasm]

1038. thiamine transport via ABC system, periplasmatic
   ATP [cytosol] + H2O [cytosol] + Thiamin [periplasm] -> ADP [cytosol] + H+ [cytosol] + phosphate [cytosol] + Thiamin [cytosol]

1039. Thiamine Transport in via Proton Antiport, periplasmatic
   H+ [cytosol] + Thiamin [periplasm] <-> H+ [periplasm] + Thiamin [cytosol]

1040. L-threonine diffusion extracellular to periplasm
   L-threonine [extracellular space] <-> L-threonine [periplasm]

1041. L-threonine reversible transport via proton symport, periplasmatic
   H+ [periplasm] + L-threonine [periplasm] <-> H+ [cytosol] + L-threonine [cytosol]

1042. beta-glucuronidase reaction product export thiomethyl-sulphoxide-conjugate-acetaminophen, periplasmatic
   thiomethyl-sulphoxide-conjugate-acetaminophen [cytosol] -> thiomethyl-sulphoxide-conjugate-acetaminophen [periplasm]

1043. thiomethyl-sulphoxide-conjugate-acetaminophen diffusion extracellular to periplasm
   thiomethyl-sulphoxide-conjugate-acetaminophen [extracellular space] <-> thiomethyl-sulphoxide-conjugate-acetaminophen [periplasm]

1044. Thymidine diffusion extracellular to periplasm
   Thymidine [extracellular space] <-> Thymidine [periplasm]

1045. Thymidine Transport in via Proton Symport Reversible, periplasmatic
   H+ [periplasm] + Thymidine [periplasm] <-> H+ [cytosol] + Thymidine [cytosol]

1046. beta-glucuronidase reaction product export Tolfenamic Acid 1A, periplasmatic
   Tolfenamic Acid 1A [cytosol] -> Tolfenamic Acid 1A [periplasm]

1047. Tolfenamic Acid 1A diffusion extracellular to periplasm
   Tolfenamic Acid 1A [extracellular space] <-> Tolfenamic Acid 1A [periplasm]

1048. beta-glucuronidase reaction product export Tolfenamic Acid 1B, periplasmatic
   Tolfenamic Acid 1B [cytosol] -> Tolfenamic Acid 1B [periplasm]

1049. Tolfenamic Acid 1B diffusion extracellular to periplasm
   Tolfenamic Acid 1B [extracellular space] <-> Tolfenamic Acid 1B [periplasm]

1050. beta-glucuronidase reaction product export Tolfenamic Acid 1X, periplasmatic
   Tolfenamic Acid 1X [cytosol] -> Tolfenamic Acid 1X [periplasm]

1051. Tolfenamic Acid 1X diffusion extracellular to periplasm
   Tolfenamic Acid 1X [extracellular space] <-> Tolfenamic Acid 1X [periplasm]

1052. beta-glucuronidase reaction product export Tolfenamic Acid 2A, periplasmatic
   Tolfenamic Acid 2A [cytosol] -> Tolfenamic Acid 2A [periplasm]

1053. Tolfenamic Acid 2A diffusion extracellular to periplasm
   Tolfenamic Acid 2A [extracellular space] <-> Tolfenamic Acid 2A [periplasm]

1054. beta-glucuronidase reaction product export Tolfenamic Acid 2, periplasmatic
   Tolfenamic Acid 2 [cytosol] -> Tolfenamic Acid 2 [periplasm]

1055. Tolfenamic Acid 2 diffusion extracellular to periplasm
   Tolfenamic Acid 2 [extracellular space] <-> Tolfenamic Acid 2 [periplasm]

1056. beta-glucuronidase reaction product export Tolfenamic Acid 3, periplasmatic
   Tolfenamic Acid 3 [cytosol] -> Tolfenamic Acid 3 [periplasm]

1057. Tolfenamic Acid 3 diffusion extracellular to periplasm
   Tolfenamic Acid 3 [extracellular space] <-> Tolfenamic Acid 3 [periplasm]

1058. beta-glucuronidase reaction product export Tolfenamic Acid 4, periplasmatic
   Tolfenamic Acid 4 [cytosol] -> Tolfenamic Acid 4 [periplasm]

1059. Tolfenamic Acid 4 diffusion extracellular to periplasm
   Tolfenamic Acid 4 [extracellular space] <-> Tolfenamic Acid 4 [periplasm]

1060. N-(2-Hydroxymethyl-3-Chlorophenyl)-Anthranilic Acid  diffusion extracellular to periplasm
   N-(2-Hydroxymethyl-3-Chlorophenyl)-Anthranilic Acid [extracellular space] <-> N-(2-Hydroxymethyl-3-Chlorophenyl)-Anthranilic Acid [periplasm]

1061. Glucuronate transport in via proton symport N-(2-Hydroxymethyl-3-Chlorophenyl)-Anthranilic Acid, periplasmatic
   H+ [periplasm] + N-(2-Hydroxymethyl-3-Chlorophenyl)-Anthranilic Acid [periplasm] -> H+ [cytosol] + N-(2-Hydroxymethyl-3-Chlorophenyl)-Anthranilic Acid [cytosol]

1062. N-(2-Hydroxymethyl-3-Chloro-4-Hydroxyphenyl)-Anthranilic Acid  diffusion extracellular to periplasm
   N-(2-Hydroxymethyl-3-Chloro-4-Hydroxyphenyl)-Anthranilic Acid [extracellular space] <-> N-(2-Hydroxymethyl-3-Chloro-4-Hydroxyphenyl)-Anthranilic Acid [periplasm]

1063. Glucuronate transport in via proton symport N-(2-Hydroxymethyl-3-Chloro-4-Hydroxyphenyl)-Anthranilic Acid, periplasmatic
   H+ [periplasm] + N-(2-Hydroxymethyl-3-Chloro-4-Hydroxyphenyl)-Anthranilic Acid [periplasm] -> H+ [cytosol] + N-(2-Hydroxymethyl-3-Chloro-4-Hydroxyphenyl)-Anthranilic Acid [cytosol]

1064. N-(2-Formyl-3-Chlorophenyl) Anthranilic Acid  diffusion extracellular to periplasm
   N-(2-Formyl-3-Chlorophenyl) Anthranilic Acid [extracellular space] <-> N-(2-Formyl-3-Chlorophenyl) Anthranilic Acid [periplasm]

1065. Glucuronate transport in via proton symport N-(2-Formyl-3-Chlorophenyl) Anthranilic Acid, periplasmatic
   H+ [periplasm] + N-(2-Formyl-3-Chlorophenyl) Anthranilic Acid [periplasm] -> H+ [cytosol] + N-(2-Formyl-3-Chlorophenyl) Anthranilic Acid [cytosol]

1066. Tolfenamic Acid M4A diffusion extracellular to periplasm
   Tolfenamic Acid M4A [extracellular space] <-> Tolfenamic Acid M4A [periplasm]

1067. Glucuronate transport in via proton symport Tolfenamic Acid M4A, periplasmatic
   H+ [periplasm] + Tolfenamic Acid M4A [periplasm] -> H+ [cytosol] + Tolfenamic Acid M4A [cytosol]

1068. N-(2-Methyl-3- Chloro-4-Hydroxyphenyl)-Anthranilic Acid  diffusion extracellular to periplasm
   N-(2-Methyl-3- Chloro-4-Hydroxyphenyl)-Anthranilic Acid [extracellular space] <-> N-(2-Methyl-3- Chloro-4-Hydroxyphenyl)-Anthranilic Acid [periplasm]

1069. Glucuronate transport in via proton symport N-(2-Methyl-3- Chloro-4-Hydroxyphenyl)-Anthranilic Acid, periplasmatic
   H+ [periplasm] + N-(2-Methyl-3- Chloro-4-Hydroxyphenyl)-Anthranilic Acid [periplasm] -> H+ [cytosol] + N-(2-Methyl-3- Chloro-4-Hydroxyphenyl)-Anthranilic Acid [cytosol]

1070. Tolfenamic Acid M5A diffusion extracellular to periplasm
   Tolfenamic Acid M5A [extracellular space] <-> Tolfenamic Acid M5A [periplasm]

1071. Glucuronate transport in via proton symport Tolfenamic Acid M5A, periplasmatic
   H+ [periplasm] + Tolfenamic Acid M5A [periplasm] -> H+ [cytosol] + Tolfenamic Acid M5A [cytosol]

1072. Tolfenamic Acid M5B diffusion extracellular to periplasm
   Tolfenamic Acid M5B [extracellular space] <-> Tolfenamic Acid M5B [periplasm]

1073. Glucuronate transport in via proton symport Tolfenamic Acid M5B, periplasmatic
   H+ [periplasm] + Tolfenamic Acid M5B [periplasm] -> H+ [cytosol] + Tolfenamic Acid M5B [cytosol]

1074. N-(2-Methyl-3-Chloro-5-Hydroxyphenyl)-Anthranilic Acid  diffusion extracellular to periplasm
   N-(2-Methyl-3-Chloro-5-Hydroxyphenyl)-Anthranilic Acid [extracellular space] <-> N-(2-Methyl-3-Chloro-5-Hydroxyphenyl)-Anthranilic Acid [periplasm]

1075. Glucuronate transport in via proton symport N-(2-Methyl-3-Chloro-5-Hydroxyphenyl)-Anthranilic Acid, periplasmatic
   H+ [periplasm] + N-(2-Methyl-3-Chloro-5-Hydroxyphenyl)-Anthranilic Acid [periplasm] -> H+ [cytosol] + N-(2-Methyl-3-Chloro-5-Hydroxyphenyl)-Anthranilic Acid [cytosol]

1076. beta-glucuronidase reaction product export N-(2-Methyl-3-Chloro-5-Hydroxyphenyl)-Anthranilic Acid, periplasmatic
   N-(2-Methyl-3-Chloro-5-Hydroxyphenyl)-Anthranilic Acid [cytosol] -> N-(2-Methyl-3-Chloro-5-Hydroxyphenyl)-Anthranilic Acid [periplasm]

1077. N-(2-Carboxy-3-Chlorophenyl)-Anthranilic Acid  diffusion extracellular to periplasm
   N-(2-Carboxy-3-Chlorophenyl)-Anthranilic Acid [extracellular space] <-> N-(2-Carboxy-3-Chlorophenyl)-Anthranilic Acid [periplasm]

1078. Glucuronate transport in via proton symport N-(2-Carboxy-3-Chlorophenyl)-Anthranilic Acid, periplasmatic
   H+ [periplasm] + N-(2-Carboxy-3-Chlorophenyl)-Anthranilic Acid [periplasm] -> H+ [cytosol] + N-(2-Carboxy-3-Chlorophenyl)-Anthranilic Acid [cytosol]

1079. N-(2-Methyl-3-Chloro-4-Metoxyphenyl)-Anthranilic Acid  diffusion extracellular to periplasm
   N-(2-Methyl-3-Chloro-4-Metoxyphenyl)-Anthranilic Acid [extracellular space] <-> N-(2-Methyl-3-Chloro-4-Metoxyphenyl)-Anthranilic Acid [periplasm]

1080. Glucuronate transport in via proton symport N-(2-Methyl-3-Chloro-4-Metoxyphenyl)-Anthranilic Acid, periplasmatic
   H+ [periplasm] + N-(2-Methyl-3-Chloro-4-Metoxyphenyl)-Anthranilic Acid [periplasm] -> H+ [cytosol] + N-(2-Methyl-3-Chloro-4-Metoxyphenyl)-Anthranilic Acid [cytosol]

1081. beta-glucuronidase reaction product export Tolfenamic Acid, periplasmatic
   Tolfenamic Acid [cytosol] -> Tolfenamic Acid [periplasm]

1082. Tolfenamic Acid diffusion extracellular to periplasm
   Tolfenamic Acid [extracellular space] <-> Tolfenamic Acid [periplasm]

1083. Telmisartan Glucuronide diffusion extracellular to periplasm
   Telmisartan Glucuronide [extracellular space] <-> Telmisartan Glucuronide [periplasm]

1084. Glucuronate transport in via proton symport Telmisartan Glucuronide, periplasmatic
   H+ [periplasm] + Telmisartan Glucuronide [periplasm] -> H+ [cytosol] + Telmisartan Glucuronide [cytosol]

1085. beta-glucuronidase reaction product export Telmisartan, periplasmatic
   Telmisartan [cytosol] -> Telmisartan [periplasm]

1086. Telmisartan diffusion extracellular to periplasm
   Telmisartan [extracellular space] <-> Telmisartan [periplasm]

1087. beta-glucuronidase reaction product export thiomethyl-conjugate-acetaminophen, periplasmatic
   thiomethyl-conjugate-acetaminophen [cytosol] -> thiomethyl-conjugate-acetaminophen [periplasm]

1088. thiomethyl-conjugate-acetaminophen diffusion extracellular to periplasm
   thiomethyl-conjugate-acetaminophen [extracellular space] <-> thiomethyl-conjugate-acetaminophen [periplasm]

1089. Trimethylamine N-oxide diffusion extracellular to periplasm
   Trimethylamine N-oxide [extracellular space] <-> Trimethylamine N-oxide [periplasm]

1090. trimethylamine diffusion extracellular to periplasm
   trimethylamine [extracellular space] <-> trimethylamine [periplasm]

1091. Tolcapone N-Acetyl Amino Glucuronide diffusion extracellular to periplasm
   Tolcapone N-Acetyl Amino Glucuronide [extracellular space] <-> Tolcapone N-Acetyl Amino Glucuronide [periplasm]

1092. Glucuronate transport in via proton symport Tolcapone N-Acetyl Amino Glucuronide, periplasmatic
   H+ [periplasm] + Tolcapone N-Acetyl Amino Glucuronide [periplasm] -> H+ [cytosol] + Tolcapone N-Acetyl Amino Glucuronide [cytosol]

1093. beta-glucuronidase reaction product export Tolcapone N-Acetyl Amino Metabolite, periplasmatic
   Tolcapone N-Acetyl Amino Metabolite [cytosol] -> Tolcapone N-Acetyl Amino Metabolite [periplasm]

1094. Tolcapone N-Acetyl Amino Metabolite diffusion extracellular to periplasm
   Tolcapone N-Acetyl Amino Metabolite [extracellular space] <-> Tolcapone N-Acetyl Amino Metabolite [periplasm]

1095. Tolcapone Amine Glucuronide diffusion extracellular to periplasm
   Tolcapone Amine Glucuronide [extracellular space] <-> Tolcapone Amine Glucuronide [periplasm]

1096. Glucuronate transport in via proton symport Tolcapone Amine Glucuronide, periplasmatic
   H+ [periplasm] + Tolcapone Amine Glucuronide [periplasm] -> H+ [cytosol] + Tolcapone Amine Glucuronide [cytosol]

1097. beta-glucuronidase reaction product export Tolcapone Amine Derivative, periplasmatic
   Tolcapone Amine Derivative [cytosol] -> Tolcapone Amine Derivative [periplasm]

1098. Tolcapone Amine Derivative diffusion extracellular to periplasm
   Tolcapone Amine Derivative [extracellular space] <-> Tolcapone Amine Derivative [periplasm]

1099. Tolcapone 3-Beta-D-Glucuronide diffusion extracellular to periplasm
   Tolcapone 3-Beta-D-Glucuronide [extracellular space] <-> Tolcapone 3-Beta-D-Glucuronide [periplasm]

1100. Glucuronate transport in via proton symport Tolcapone 3-Beta-D-Glucuronide, periplasmatic
   H+ [periplasm] + Tolcapone 3-Beta-D-Glucuronide [periplasm] -> H+ [cytosol] + Tolcapone 3-Beta-D-Glucuronide [cytosol]

1101. beta-glucuronidase reaction product export Tolcapone?Ñ?è, periplasmatic
   Tolcapone [cytosol] -> Tolcapone [periplasm]

1102. Tolcapone?Ñ?è diffusion extracellular to periplasm
   Tolcapone [extracellular space] <-> Tolcapone [periplasm]

1103. beta-glucuronidase reaction product export Tempol Hydroxylamine, periplasmatic
   Tempol Hydroxylamine [cytosol] -> Tempol Hydroxylamine [periplasm]

1104. Tempol Hydroxylamine diffusion extracellular to periplasm
   Tempol Hydroxylamine [extracellular space] <-> Tempol Hydroxylamine [periplasm]

1105. Tempol 1-O-Glucuronide And 4-O-Glucoside diffusion extracellular to periplasm
   Tempol 1-O-Glucuronide And 4-O-Glucoside [extracellular space] <-> Tempol 1-O-Glucuronide And 4-O-Glucoside [periplasm]

1106. Glucuronate transport in via proton symport Tempol 1-O-Glucuronide And 4-O-Glucoside, periplasmatic
   H+ [periplasm] + Tempol 1-O-Glucuronide And 4-O-Glucoside [periplasm] -> H+ [cytosol] + Tempol 1-O-Glucuronide And 4-O-Glucoside [cytosol]

1107. Tempol 4-O-Glucuronide diffusion extracellular to periplasm
   Tempol 4-O-Glucuronide [extracellular space] <-> Tempol 4-O-Glucuronide [periplasm]

1108. Glucuronate transport in via proton symport Tempol 4-O-Glucuronide, periplasmatic
   H+ [periplasm] + Tempol 4-O-Glucuronide [periplasm] -> H+ [cytosol] + Tempol 4-O-Glucuronide [cytosol]

1109. beta-glucuronidase reaction product export Tempol 4-O-Glucoside, periplasmatic
   Tempol 4-O-Glucoside [cytosol] -> Tempol 4-O-Glucoside [periplasm]

1110. Tempol 4-O-Glucoside diffusion extracellular to periplasm
   Tempol 4-O-Glucoside [extracellular space] <-> Tempol 4-O-Glucoside [periplasm]

1111. Trehalose diffusion extracellular to periplasm
   Trehalose [extracellular space] <-> Trehalose [periplasm]

1112. trehalose transport via PEP:Pyr PTS, periplasmatic, EC 2.7.1.69
   Phosphoenolpyruvate [cytosol] + Trehalose [periplasm] -> Pyruvate [cytosol] + alpha,alpha-Trehalose 6-phosphate [cytosol]

1113. L-tryptophan diffusion extracellular to periplasm
   L-tryptophan [extracellular space] <-> L-tryptophan [periplasm]

1114. L-tryptophan reversible transport via proton symport, periplasmatic
   H+ [periplasm] + L-tryptophan [periplasm] <-> H+ [cytosol] + L-tryptophan [cytosol]

1115. thiomethyl-sulphoxide-acetaminophen-glucuronide diffusion extracellular to periplasm
   thiomethyl-sulphoxide-acetaminophen-glucuronide [extracellular space] <-> thiomethyl-sulphoxide-acetaminophen-glucuronide [periplasm]

1116. Glucuronate transport in via proton symport thiomethyl-sulphoxide-acetaminophen-glucuronide, periplasmatic
   H+ [periplasm] + thiomethyl-sulphoxide-acetaminophen-glucuronide [periplasm] -> H+ [cytosol] + thiomethyl-sulphoxide-acetaminophen-glucuronide [cytosol]

1117. thiosulfate(2-) diffusion extracellular to periplasm
   thiosulfate(2-) [extracellular space] <-> thiosulfate(2-) [periplasm]

1118. thiosulfate transport via ABC system, periplasmatic, EC 3.6.3.25
   ATP [cytosol] + H2O [cytosol] + thiosulfate(2-) [periplasm] -> ADP [cytosol] + H+ [cytosol] + phosphate [cytosol] + thiosulfate(2-) [cytosol]

1119. tetradecanoate (n-C14:0) diffusion extracellular to periplasm
   tetradecanoate (n-C14:0) [extracellular space] <-> tetradecanoate (n-C14:0) [periplasm]

1120. Tetradecanoate transport via proton symport, periplasmatic
   H+ [periplasm] + tetradecanoate (n-C14:0) [periplasm] -> H+ [cytosol] + tetradecanoate (n-C14:0) [cytosol]

1121. L-tyrosine diffusion extracellular to periplasm
   L-tyrosine [extracellular space] <-> L-tyrosine [periplasm]

1122. L-tyrosine reversible transport via proton symport, periplasmatic
   H+ [periplasm] + L-tyrosine [periplasm] <-> H+ [cytosol] + L-tyrosine [cytosol]

1123. uracil diffusion extracellular to periplasm
   uracil [extracellular space] <-> uracil [periplasm]

1124. uracil transport in via proton symport, periplasmatic
   H+ [periplasm] + uracil [periplasm] -> H+ [cytosol] + uracil [cytosol]

1125. Uridine diffusion extracellular to periplasm
   Uridine [extracellular space] <-> Uridine [periplasm]

1126. Uridine Transport in via Proton Symport Reversible, periplasmatic
   H+ [periplasm] + Uridine [periplasm] <-> H+ [cytosol] + Uridine [cytosol]

1127. L-valine diffusion extracellular to periplasm
   L-valine [extracellular space] <-> L-valine [periplasm]

1128. L-valine transport via ABC system, periplasmatic
   ATP [cytosol] + H2O [cytosol] + L-valine [periplasm] -> ADP [cytosol] + H+ [cytosol] + phosphate [cytosol] + L-valine [cytosol]

1129. L-valine reversible transport via proton symport, periplasmatic
   H+ [periplasm] + L-valine [periplasm] <-> H+ [cytosol] + L-valine [cytosol]

1130. Xanthine diffusion extracellular to periplasm
   Xanthine [extracellular space] <-> Xanthine [periplasm]

1131. xanthine transport in via proton symport, periplasmatic
   H+ [periplasm] + Xanthine [periplasm] -> H+ [cytosol] + Xanthine [cytosol]

1132. xanthosine diffusion extracellular to periplasm
   xanthosine [extracellular space] <-> xanthosine [periplasm]

1133. Xanthosine transport via proton symport (periplasm), periplasmatic
   H+ [periplasm] + xanthosine [periplasm] <-> H+ [cytosol] + xanthosine [cytosol]

1134. aldehydo-D-xylose diffusion extracellular to periplasm
   aldehydo-D-xylose [extracellular space] <-> aldehydo-D-xylose [periplasm]

1135. D-xylose transport via ABC system, periplasmatic
   ATP [cytosol] + H2O [cytosol] + aldehydo-D-xylose [periplasm] -> ADP [cytosol] + H+ [cytosol] + phosphate [cytosol] + aldehydo-D-xylose [cytosol]

1136. D-Xylose Reversible Transport, periplasmatic
   aldehydo-D-xylose [periplasm] <-> aldehydo-D-xylose [cytosol]

1137. Zinc diffusion extracellular to periplasm
   Zinc [extracellular space] <-> Zinc [periplasm]

1138. zinc transport via ABC system, periplasmatic, EC 3.6.3.5
   ATP [cytosol] + H2O [cytosol] + Zinc [periplasm] -> ADP [cytosol] + H+ [cytosol] + phosphate [cytosol] + Zinc [cytosol]

Subsystem: Transport, periplasmatic